# Base excision repair - Bifidobacterium animalis subsp. lactis Bi-07
KEGG pathway bls03410
Organism: Bifidobacterium animalis subsp. lactis Bi-07 (Prokaryotes > Bacteria > Actinomycetota > Bifidobacterium)
Genes are placed on KEGG's reference pathway by orthology. The organism may not use every step.
Class: Genetic Information Processing > Replication and repair

## Genes
  W91_1489: Endonuclease III [K10773; EC 3.2.2.-, 4.2.99.18]
  W91_0679: Uracil-DNA glycosylase, family 1 [K03648; EC 3.2.2.27]
  W91_1383: A/G-specific adenine glycosylase [K03575; EC 3.2.2.31]
  W91_1167: Exodeoxyribonuclease III [K01142; EC 3.1.11.2]
  W91_0722: DNA ligase [K01972; EC 6.5.1.2]
